Glycolysis/gluconeogenesis in Klebsiella pneumoniae VAKPC254
Subsystem of AGORA2 Klebsiella pneumoniae VAKPC254, a genome-scale metabolic model of Klebsiella pneumoniae VAKPC254, version 2.01. It holds 37 reactions and 97 genes.
Reactions are grouped by the subsystem they have in other AGORA2 strains.

1. 6-phospho-beta-glucosidase, EC 3.2.1.86
   Water + Salicin 6-phosphate -> 2-(Hydroxymethyl)phenol + D-Glucose 6-phosphate  (cytoplasm)
   Genes: WP_002916322.1 or WP_002912837.1 or WP_002914881.1 or WP_002914970.1 or HK37_RS13835 or HK37_RS16445 or WP_002901977.1 or HK37_RS06450 or WP_004148093.1 or WP_002895865.1 or HK37_RS07140 or HK37_RS17185 or WP_002886908.1 or WP_002913829.1 or HK37_RS24935 or HK37_RS17875

2. alpha-D-Glucose 6-phosphate ketol-isomerase, EC 5.3.1.9
   D-Glucose 6-phosphate <-> beta-D-glucose 6-phosphate  (cytoplasm)
   Genes: WP_002884631.1 or HK37_RS13485

3. beta-D-Glucose 6-phosphate ketol-isomerase, EC 5.3.1.9
   beta-D-glucose 6-phosphate <-> D-Fructose 6-phosphate  (cytoplasm)
   Genes: HK37_RS13485 or WP_002884631.1

4. Phosphofructokinase, EC 2.7.1.11
   ATP + D-Fructose 6-phosphate -> ADP + D-Fructose 1,6-bisphosphate + proton  (cytoplasm)
   Genes: 1284825.3.3117_23.peg or 1284825.3.415_22.peg or 1284825.3.446_22.peg

5. Fructose-Bisphosphate Aldolase, EC 4.1.2.13
   D-Fructose 1,6-bisphosphate <-> Dihydroxyacetone phosphate + Glyceraldehyde 3-phosphate  (cytoplasm)
   Genes: 1284825.3.1950_4.peg or 1284825.3.3952_5.peg or 1284825.3.4846_5.peg

6. Triose-Phosphate Isomerase, EC 5.3.1.1
   Dihydroxyacetone phosphate <-> Glyceraldehyde 3-phosphate  (cytoplasm)
   Genes: 1284825.3.3232_45.peg

7. Glyceraldehyde-3-Phosphate Dehydrogenase, EC 1.2.1.12, 1.2.1.59
   Glyceraldehyde 3-phosphate + Nicotinamide adenine dinucleotide + hydrogenphosphate <-> 3-Phospho-D-glyceroyl phosphate + proton + Nicotinamide adenine dinucleotide - reduced  (cytoplasm)

8. Acylphosphatase, EC 3.6.1.7
   3-Phospho-D-glyceroyl phosphate + Water -> 3-Phospho-D-glycerate + proton + hydrogenphosphate  (cytoplasm)
   Genes: HK37_RS23650

9. Phosphoglycerate Kinase, EC 2.7.2.3
   3-Phospho-D-glycerate + ATP <-> 3-Phospho-D-glyceroyl phosphate + ADP  (cytoplasm)
   Genes: 1284825.3.3953_30.peg

10. D-Glyceraldehyde-3-phosphate:NADP+ oxidoreductase(phosphorylating), EC 1.2.1.13, 1.2.1.59
   Glyceraldehyde 3-phosphate + Nicotinamide adenine dinucleotide phosphate + hydrogenphosphate <-> 3-Phospho-D-glyceroyl phosphate + proton + Nicotinamide adenine dinucleotide phosphate - reduced  (cytoplasm)
   Genes: 1284825.3.2998_12.peg

11. Phosphoglycerate Mutase, EC 5.4.2.1, 5.4.2.11, 5.4.2.12
   D-Glycerate 2-phosphate <-> 3-Phospho-D-glycerate  (cytoplasm)
   Genes: 1284825.3.1466_33.peg or 1284825.3.3452_34.peg or 1284825.3.5217_33.peg or 1284825.3.909_33.peg

12. Fructose-Bisphosphatase, EC 3.1.3.11
   D-Fructose 1,6-bisphosphate + Water -> D-Fructose 6-phosphate + hydrogenphosphate  (cytoplasm)
   Genes: 1284825.3.3236_10.peg or 1284825.3.762_8.peg

13. Glucose-6-Phosphate Isomerase, EC 5.3.1.9
   D-Glucose 6-phosphate <-> D-Fructose 6-phosphate  (cytoplasm)
   Genes: 1284825.3.2662_27.peg

14. Phosphoglucomutase, EC 5.4.2.2, 5.4.2.5, 5.4.2.8
   D-Glucose 1-phosphate <-> D-Glucose 6-phosphate  (cytoplasm)
   Genes: HK37_RS08630

15. Salicin 6 phosphate glucohydrolase, EC 3.2.1.86
   Water + Salicin 6-phosphate -> 2-(Hydroxymethyl)phenol + beta-D-glucose 6-phosphate  (cytoplasm)
   Genes: HK37_RS14860 or HK37_RS16445 or HK37_RS13835 or WP_002901977.1 or WP_002912837.1 or WP_002916322.1 or WP_002914881.1 or WP_002914970.1 or WP_002913829.1 or HK37_RS24935 or HK37_RS17875 or HK37_RS07140 or WP_002895865.1 or WP_004148093.1 or HK37_RS06450 or HK37_RS17185 or WP_002886908.1 or WP_002895865.1 or WP_004148093.1 or HK37_RS06450 or HK37_RS07140 or HK37_RS17185 or WP_002886908.1 or WP_002913829.1 or HK37_RS24935 or HK37_RS17875 or WP_002916322.1 or WP_002912837.1 or WP_002914881.1 or WP_002914970.1 or HK37_RS16445 or HK37_RS13835 or WP_002901977.1

16. Arbutin 6-phosphate glucohydrolase, EC 3.2.1.86
   Arbutin 6-phosphate + Water -> D-Glucose 6-phosphate + Hydroquinone  (cytoplasm)
   Genes: WP_002901977.1 or HK37_RS16445 or HK37_RS13835 or WP_002912837.1 or WP_002916322.1 or WP_002914970.1 or WP_002914881.1 or WP_002913829.1 or HK37_RS17875 or HK37_RS24935 or HK37_RS17185 or HK37_RS07140 or HK37_RS06450 or WP_004148093.1 or WP_002895865.1 or WP_002886908.1

17. Arbutin 6-phosphate glucohydrolase, EC 3.2.1.86
   Arbutin 6-phosphate + Water -> beta-D-glucose 6-phosphate + Hydroquinone  (cytoplasm)
   Genes: HK37_RS14860 or WP_002913829.1 or HK37_RS24935 or HK37_RS17875 or HK37_RS07140 or HK37_RS06450 or WP_004148093.1 or WP_002895865.1 or HK37_RS17185 or WP_002886908.1 or HK37_RS13835 or HK37_RS16445 or WP_002901977.1 or WP_002912837.1 or WP_002916322.1 or WP_002914881.1 or WP_002914970.1 or WP_002886908.1 or HK37_RS07140 or HK37_RS06450 or WP_004148093.1 or WP_002895865.1 or HK37_RS17185 or HK37_RS24935 or HK37_RS17875 or WP_002913829.1 or WP_002914881.1 or WP_002914970.1 or WP_002912837.1 or WP_002916322.1 or HK37_RS13835 or HK37_RS16445 or WP_002901977.1

18. alcohol dehydrogenase (ethanol), EC 1.1.1.1, 1.1.1.71
   Ethanol + Nicotinamide adenine dinucleotide <-> Acetaldehyde + proton + Nicotinamide adenine dinucleotide - reduced  (cytoplasm)
   Genes: WP_004151585.1 or HK37_RS20055 or HK37_RS10730 or WP_002901714.1 or WP_002886990.1 or WP_002901258.1 or HK37_RS11285 or HK37_RS03820 or WP_004151164.1 or HK37_RS0127215 or WP_004151427.1 or WP_020314595.1 or HK37_RS25200 or HK37_RS22975 or WP_002904422.1 or WP_004151427.1 or WP_020314595.1 or HK37_RS03820 or HK37_RS0127215 or WP_004151164.1 or WP_002904422.1 or HK37_RS25200 or HK37_RS22975 or HK37_RS20055 or WP_002901714.1 or WP_002886990.1 or HK37_RS10730 or WP_004151585.1 or WP_002901258.1 or HK37_RS11285

19. Aldehyde Dehydrogenase (Acetaldehyde, NAD), EC 1.2.1.3, 1.2.1.5
   Acetaldehyde + Water + Nicotinamide adenine dinucleotide -> Acetate + 2 proton + Nicotinamide adenine dinucleotide - reduced  (cytoplasm)
   Genes: WP_004152003.1 or WP_004150814.1 or HK37_RS10930 or WP_004151568.1 or WP_004151810.1 or WP_004151779.1 or WP_004151035.1 or HK37_RS06995 or HK37_RS02130 or WP_002901243.1

20. Acetyl Coenzyme A Synthetase, EC 6.2.1.1
   Acetate + ATP + Coenzyme A -> Acetyl-CoA + AMP + Diphosphate  (cytoplasm)
   Genes: WP_002885145.1 or HK37_RS00195

21. pyruvate dehydrogenase (dihydrolipoamide) reversible, EC 2.3.1.12
   S-Acetyldihydrolipoamide + Coenzyme A <-> Acetyl-CoA + dihydrolipoamide  (cytoplasm)
   Genes: HK37_RS01465 or HK37_RS23060

22. pyruvate dehydrogenase (dihydrolipoamide dehydrogenase), EC 1.8.1.4
   dihydrolipoamide + Nicotinamide adenine dinucleotide -> proton + lipoamide + Nicotinamide adenine dinucleotide - reduced  (cytoplasm)
   Genes: HK37_RS23065 or WP_004151782.1

23. Thiamin diphosphate carboxylase
   Acetaldehyde + Thiamine diphosphate <-> Hydroxy ethyl Thiamin diphosphate  (cytoplasm)
   Genes: HK37_RS14720 or HK37_RS14720

24. aldehyde dehydrogenase D glyceraldehyde NAD
   D-Glyceraldehyde + Water + Nicotinamide adenine dinucleotide -> D-glycerate + 2 proton + Nicotinamide adenine dinucleotide - reduced  (cytoplasm)
   Genes: WP_002901243.1 or HK37_RS02130 or HK37_RS06995 or WP_004151035.1 or WP_004151810.1 or WP_004151779.1 or WP_004151568.1 or HK37_RS10930 or WP_004152003.1 or WP_004150814.1

25. 6-phospho-beta-glucosidase, EC 3.2.1.86
   6-Phospho-beta-D-glucosyl-(1,4)-D-glucose + Water -> D-Glucose 6-phosphate + D-glucose  (cytoplasm)
   Genes: HK37_RS17875 or HK37_RS24935 or WP_002913829.1 or WP_002886908.1 or HK37_RS17185 or HK37_RS07140 or WP_002895865.1 or WP_004148093.1 or HK37_RS06450 or WP_002901977.1 or HK37_RS16445 or HK37_RS13835 or WP_002914970.1 or WP_002914881.1 or WP_002912837.1 or WP_002916322.1 or WP_002914881.1 or WP_002914970.1 or WP_002912837.1 or WP_002916322.1 or HK37_RS16445 or HK37_RS13835 or WP_002901977.1 or WP_002886908.1 or HK37_RS07140 or WP_004148093.1 or HK37_RS06450 or WP_002895865.1 or HK37_RS17185 or HK37_RS24935 or HK37_RS17875 or WP_002913829.1

26. aldose 1-epimerase (glucose), reversible, EC 5.1.3.3
   beta D-glucose <-> D-glucose  (cytoplasm)
   Genes: HK37_RS19420 or WP_002914015.1 or HK37_RS19405

27. Hexokinase (D-Glucose:ATP), EC 2.7.1.1, 2.7.1.2
   ATP + D-glucose -> ADP + D-Glucose 6-phosphate + proton  (cytoplasm)
   Genes: HK37_RS24510 or HK37_RS14710 or WP_002913377.1

28. Enolase, EC 4.2.1.11
   D-Glycerate 2-phosphate <-> Water + Phosphoenolpyruvate  (cytoplasm)
   Genes: 1284825.3.3731_3.peg

29. Pyruvate Kinase, EC 2.7.1.40
   ADP + proton + Phosphoenolpyruvate -> ATP + Pyruvate  (cytoplasm)
   Genes: 1284825.3.5051_36.peg or 1284825.3.983_36.peg

30. L-Lactate Dehydrogenase, EC 1.1.1.27
   L-lactate + Nicotinamide adenine dinucleotide <-> proton + Nicotinamide adenine dinucleotide - reduced + Pyruvate  (cytoplasm)
   Genes: HK37_RS09565 or WP_002904491.1 or HK37_RS01705 or HK37_RS25220 or HK37_RS01705 or HK37_RS25220 or HK37_RS09565 or WP_002904491.1

31. phosphoenolpyruvate synthase, EC 2.7.9.2
   ATP + Water + Pyruvate -> AMP + 2 proton + Phosphoenolpyruvate + hydrogenphosphate  (cytoplasm)
   Genes: HK37_RS01790 or WP_002909055.1

32. fructose-1-phosphate kinase, EC 2.7.1.56
   ATP + D-Fructose 1-phosphate -> ADP + D-Fructose 1,6-bisphosphate + proton  (cytoplasm)
   Genes: ((WP_002917970.1 or WP_002912941.1 or HK37_RS17295) and unknown gene) or WP_002895144.1 or HK37_RS19415

33. Glucose-1-phosphatase, irreversible
   D-Glucose 1-phosphate + Water -> D-glucose + hydrogenphosphate  (cytoplasm)
   Genes: HK37_RS23770

34. glucose-1-phosphate adenylyltransferase, EC 2.7.7.27
   ATP + D-Glucose 1-phosphate + proton -> ADP alpha-D-glucoside(2-) + Diphosphate  (cytoplasm)
   Genes: (WP_002920566.1 or HK37_RS24275) and unknown gene

35. ATPD-glucose 6-phosphotransferase, EC 2.7.1.1
   ATP + beta D-glucose -> ADP + beta-D-glucose 6-phosphate + proton  (cytoplasm)
   Genes: HK37_RS24510 or WP_002913377.1 or HK37_RS14710

36. 3-Phospho-D-erythronate hydro-lyase
   3-Phospho-D-erythronate <-> Water + Phosphoenol-4-deoxy-3-tetrulosonate  (cytoplasm)
   Genes: HK37_RS14305 or WP_004151109.1

37. Phosphofructokinase, EC 2.7.1.11
   ATP + D-Tagatose 6-phosphate -> ADP + proton + D-Tagatose 1,6-biphosphate  (cytoplasm)
   Genes: (unknown gene and (HK37_RS17295 or WP_002912941.1 or WP_002917970.1)) or HK37_RS24480 or HK37_RS24630 or WP_002910406.1 or WP_002895144.1 or HK37_RS19415

Genes: WP_002916322.1, WP_002912837.1, WP_002914881.1, WP_002914970.1, HK37_RS13835, HK37_RS16445, WP_002901977.1, HK37_RS06450, WP_004148093.1, WP_002895865.1, HK37_RS07140, HK37_RS17185, WP_002886908.1, WP_002913829.1, HK37_RS24935, HK37_RS17875, HK37_RS14860, WP_002885145.1, HK37_RS00195, HK37_RS23650, WP_004151585.1, HK37_RS20055, HK37_RS10730, WP_002901714.1, WP_002886990.1, WP_002901258.1, HK37_RS11285, HK37_RS03820, WP_004151164.1, HK37_RS0127215, WP_004151427.1, WP_020314595.1, HK37_RS25200, HK37_RS22975, WP_002904422.1, WP_004152003.1, WP_004150814.1, HK37_RS10930, WP_004151568.1, WP_004151810.1, WP_004151779.1, WP_004151035.1, HK37_RS06995, HK37_RS02130, WP_002901243.1, 1284825.3.3731_3.peg, 1284825.3.1950_4.peg, 1284825.3.3952_5.peg, 1284825.3.4846_5.peg, 1284825.3.3236_10.peg, 1284825.3.762_8.peg, WP_002917970.1, WP_002912941.1, HK37_RS17295, WP_002895144.1, HK37_RS19415, HK37_RS23770, WP_002884631.1, HK37_RS13485, HK37_RS19420, WP_002914015.1, HK37_RS19405, 1284825.3.2998_12.peg, WP_002920566.1, HK37_RS24275, HK37_RS24510, HK37_RS14710, WP_002913377.1, HK37_RS09565, WP_002904491.1, HK37_RS01705, HK37_RS25220, HK37_RS01465, HK37_RS23060, HK37_RS23065, WP_004151782.1, HK37_RS14305, WP_004151109.1, 1284825.3.3117_23.peg, 1284825.3.415_22.peg, 1284825.3.446_22.peg, HK37_RS24480, HK37_RS24630, WP_002910406.1, 1284825.3.2662_27.peg, 1284825.3.3953_30.peg, 1284825.3.1466_33.peg, 1284825.3.3452_34.peg, 1284825.3.5217_33.peg, 1284825.3.909_33.peg, HK37_RS08630, HK37_RS01790, WP_002909055.1, 1284825.3.5051_36.peg, 1284825.3.983_36.peg, HK37_RS14720, 1284825.3.3232_45.peg